AGORA2 Escherichia coli KTE21: Pyrimidine catabolism
Organism: Escherichia coli KTE21
16 reactions and 19 genes.

reaction | equation | compartment | EC | gene rule | PMID
ATP:2-deoxy-5-hydroxymethylcytidine-5-diphosphate phosphotransferase | 2-Deoxy-5-hydroxymethylcytidine-5-diphosphate + ATP <=> 2-Deoxy-5-hydroxymethylcytidine-5-triphosphate + ADP | cytosol | - | WP_000963837.1 | -
Cytosine Deaminase | cytosine + Water + proton => Ammonium + uracil | cytosol | 3.5.4.1 | WP_001314516.1 or WE9_RS09965 | -
Pyrimidine-Nucleoside Phosphorylase (Uracil) | hydrogenphosphate + Uridine <=> alpha-D-Ribose 1-phosphate + uracil | cytosol | 2.4.2.2, 2.4.2.3 | WE9_RS11555 or WP_000045180.1 | -
dCTP aminohydrolase (dUMP-forming) | dCTP + 2 Water => dUMP + Ammonium + Diphosphate | cytosol | - | WE9_RS20525 or WP_000553553.1 | -
5-Nucleotidase (dUMP) | dUMP + Water => Deoxyuridine + hydrogenphosphate | cytosol | 3.1.3.5, 3.1.3.89 | (WE9_RS09275 or WE9_RS10950) or WE9_RS17865 | -
Dihydropyrimidinase (5, 6-Dihydrouracil) | 5,6-dihydrouracil + Water => N-carbamoyl-beta-alaninate + proton | cytosol | 3.5.2.2 | WE9_RS07340 | -
Dihydropyrimidinase (Dihydrothymine) | 5,6-dihydrothymine + Water => 3-Ureidoisobutyrate + proton | cytosol | 3.5.2.2 | WE9_RS07340 | -
DUTP Diphosphatase | dUTP + Water => dUMP + proton + Diphosphate | cytosol | 3.6.1.-, 3.6.1.23, 3.6.1.9 | (WE9_RS12810 or WP_000976070.1) or (WE9_RS15670 or WP_001309379.1 or WP_001305111.1) | -
5-Methylcytosine aminohydrolase | 5-Methylcytosine + Water + proton => Ammonium + Thymine | cytosol | 3.5.4.1 | WE9_RS09965 or WP_001314516.1 | -
Thymidine Phosphorylase | hydrogenphosphate + Thymidine <=> 2-Deoxy-D-ribose 1-phosphate + Thymine | cytosol | 2.4.2.2, 2.4.2.4 | WE9_RS25105 or WP_000477811.1 | -
5-Nucleotidase (UMP) | Water + UMP => hydrogenphosphate + Uridine | cytosol | 3.1.3.5 | WE9_RS09275 or WE9_RS10950 | -
5-Nucleotidase (dCMP) | dCMP + Water => Deoxycytidine + hydrogenphosphate | cytosol | 3.1.3.5, 3.1.3.89 | WE9_RS10950 or WE9_RS09275 | -
Deoxycytidine Deaminase | Deoxycytidine + Water + proton => Deoxyuridine + Ammonium | cytosol | 3.5.4.5 | (WE9_RS20525 or WP_000553553.1) or WE9_RS09015 | -
5-Nucleotidase (CMP) | CMP + Water => Cytidine + hydrogenphosphate | cytosol | 3.1.3.5, 3.1.3.91 | WE9_RS09275 or WE9_RS10950 | -
Cytidine Deaminase | Cytidine + Water + proton => Ammonium + Uridine | cytosol | 3.5.4.5 | (WP_000553553.1 or WE9_RS20525) or WE9_RS09015 | -
5-Nucleotidase (dTMP) | dTMP + Water => hydrogenphosphate + Thymidine | cytosol | 3.1.3.35, 3.1.3.5, 3.1.3.89 | WE9_RS10950 or WE9_RS09275 | -